One subsystem of ecModel_batch (SysBioChalmers/EnzymeConstrained_humanModels), a genome-scale metabolic model of Homo sapiens: 186 reactions and 23 genes (part 1 of 2).

- ATP [cytosol] + H2O [cytosol] + 2-hydroxy-atorvastatin-acyl-glucuronide [cytosol] => ADP [cytosol] + H+ [cytosol] + Pi [cytosol] + 2-hydroxy-atorvastatin-acyl-glucuronide [extracellular]. efflux of 2-hydroxy-atorvastatin-acyl-glucuronide into bile, encoded by ABCC2.
- ATP [cytosol] + H2O [cytosol] + 2-hydroxy-atorvastatin-acid / ortho-hydroxy-atorvastatin acid [cytosol] => ADP [cytosol] + H+ [cytosol] + Pi [cytosol] + 2-hydroxy-atorvastatin-acid / ortho-hydroxy-atorvastatin acid [extracellular]. efflux of 2-hydroxy-atorvastatin-acid into bile, encoded by ABCC2.
- ATP [cytosol] + H2O [cytosol] + 2-hydroxy-atorvastatin-lactone-glucuronide [cytosol] => ADP [cytosol] + H+ [cytosol] + Pi [cytosol] + 2-hydroxy-atorvastatin-lactone-glucuronide [extracellular]. efflux of 2-hydroxy-atorvastatin-lactone-glucuronide into bile, encoded by ABCC2.
- ATP [cytosol] + H2O [cytosol] + 2-hydroxy-atorvastatin-lactone / ortho-hydroxy-atorvastatin lactone [cytosol] => ADP [cytosol] + H+ [cytosol] + Pi [cytosol] + 2-hydroxy-atorvastatin-lactone / ortho-hydroxy-atorvastatin lactone [extracellular]. efflux of 2-hydroxy-atorvastatin-lactone into bile, encoded by ABCC2.
- 2-hydroxy-atorvastatin-lactone / ortho-hydroxy-atorvastatin lactone [extracellular] => 2-hydroxy-atorvastatin-lactone / ortho-hydroxy-atorvastatin lactone [cytosol]. efflux of 2-hydroxy-atorvastatin-lactone into portal blood (reversible), no gene assigned.
- 2-hydroxy-atorvastatin-lactone / ortho-hydroxy-atorvastatin lactone [cytosol] => 2-hydroxy-atorvastatin-lactone / ortho-hydroxy-atorvastatin lactone [extracellular]. efflux of 2-hydroxy-atorvastatin-lactone into portal blood, no gene assigned.
- H2O [cytosol] + 2-hydroxy-atorvastatin-lactone / ortho-hydroxy-atorvastatin lactone [cytosol] + 2.2011e-08 prot_Q15166 [extracellular] => H+ [cytosol] + 2-hydroxy-atorvastatin-acid / ortho-hydroxy-atorvastatin acid [cytosol]. conversion of 2-hydroxy-atorvastatin-lactone to its acid form in hepatocytes (No1), encoded by PON3.
- ATP [cytosol] + H2O [cytosol] + 3'-S-hydroxy-pravastatin-tetranor [cytosol] => ADP [cytosol] + H+ [cytosol] + Pi [cytosol] + 3'-S-hydroxy-pravastatin-tetranor [extracellular]. efflux of 3-S-hydroxy-pravastatin-tetranor into bile, encoded by ABCC2 or ABCG2.
- 3'-S-hydroxy-pravastatin-tetranor [extracellular] => 3'-S-hydroxy-pravastatin-tetranor [cytosol]. exit of 3-S-hydroxy-pravastatin-tetranor into hepatic vein (reversible), no gene assigned.
- 3'-S-hydroxy-pravastatin-tetranor [cytosol] => 3'-S-hydroxy-pravastatin-tetranor [extracellular]. exit of 3-S-hydroxy-pravastatin-tetranor into hepatic vein, no gene assigned.
- ATP [cytosol] + H2O [cytosol] + 3'-S-hydroxy-pravastatin [cytosol] => ADP [cytosol] + H+ [cytosol] + Pi [cytosol] + 3'-S-hydroxy-pravastatin [extracellular]. efflux of 3-S-hydroxy-pravastatin into bile, encoded by ABCC2 or ABCG2.
- 3'-S-hydroxy-pravastatin [extracellular] => 3'-S-hydroxy-pravastatin [cytosol]. 3-hydroxy pravastatin exit into portal blood (reversible), no gene assigned.
- 3'-S-hydroxy-pravastatin [cytosol] => 3'-S-hydroxy-pravastatin [extracellular]. 3-hydroxy pravastatin exit into portal blood, no gene assigned.
- ATP + CoA + 3'-S-hydroxy-pravastatin => AMP + PPi + 3'-S-hydroxy-pravastatin-CoA in the cytosol. 3HPVSCOAhc, no gene assigned.
- 3'-S-hydroxy-pravastatin-CoA [cytosol] => 3'-S-hydroxy-pravastatin-CoA [peroxisome]. 3HPVSCOAitx, no gene assigned.
- 3'-S-hydroxy-pravastatin-CoA [peroxisome] => 3'-S-hydroxy-pravastatin-CoA [cytosol]. 3HPVSCOAitx (reversible), no gene assigned.
- 3'-S-hydroxy-pravastatin-CoA [cytosol] => 3'-S-hydroxy-pravastatin-CoA [mitochondria]. 3HPVSCOAitm (reversible), no gene assigned.
- 3'-S-hydroxy-pravastatin-CoA [mitochondria] => 3'-S-hydroxy-pravastatin-CoA [cytosol]. 3HPVSCOAitm, no gene assigned.
- 2 CoA + 2 FAD + 2 H2O + 2 NAD+ + 3'-S-hydroxy-pravastatin-CoA => pmet_3HPVSTETCOAhcm in the mitochondria. beta oxidation of 3-S-hydroxy-pravastatin-CoA to tatranor-CoA derivative in hepatocytes, mitochondria (arm), encoded by ACADVL or HADHA or HADHB.
- 6.825e-06 prot_P49748 [extracellular] + pmet_3HPVSTETCOAhcm [mitochondria] => 2 acetyl-CoA [mitochondria] + 2 FADH2 [mitochondria] + 2 H+ [mitochondria] + 2 NADH [mitochondria] + O2 [mitochondria] + 3'-S-hydroxy-pravastatin-tetranor-CoA [mitochondria]. beta oxidation of 3-S-hydroxy-pravastatin-CoA to tatranor-CoA derivative in hepatocytes, mitochondria (No1), encoded by ACADVL.
- 2.3837e-06 prot_P40939 [extracellular] + pmet_3HPVSTETCOAhcm [mitochondria] => 2 acetyl-CoA [mitochondria] + 2 FADH2 [mitochondria] + 2 H+ [mitochondria] + 2 NADH [mitochondria] + O2 [mitochondria] + 3'-S-hydroxy-pravastatin-tetranor-CoA [mitochondria]. beta oxidation of 3-S-hydroxy-pravastatin-CoA to tatranor-CoA derivative in hepatocytes, mitochondria (No2), encoded by HADHA.
- 1.8769e-05 prot_P55084 [extracellular] + pmet_3HPVSTETCOAhcm [mitochondria] => 2 acetyl-CoA [mitochondria] + 2 FADH2 [mitochondria] + 2 H+ [mitochondria] + 2 NADH [mitochondria] + O2 [mitochondria] + 3'-S-hydroxy-pravastatin-tetranor-CoA [mitochondria]. beta oxidation of 3-S-hydroxy-pravastatin-CoA to tatranor-CoA derivative in hepatocytes, mitochondria (No3), encoded by HADHB.
- 2 CoA + 2 H2O + 2 NAD+ + O2 + 3'-S-hydroxy-pravastatin-CoA => pmet_3HPVSTETCOAhcx in the peroxisome. beta oxidation of 3-S-hydroxy-pravastatin-CoA to tetranor-CoA in hepatocytes, peroxisomes (arm), encoded by ACAA1 or EHHADH or HSD17B4 or ACOX1.
- 1.8769e-05 prot_P09110 [extracellular] + pmet_3HPVSTETCOAhcx [peroxisome] => 2 acetyl-CoA [peroxisome] + 2 H+ [peroxisome] + 2 H2O2 [peroxisome] + 2 NADH [peroxisome] + 3'-S-hydroxy-pravastatin-tetranor-CoA [peroxisome]. beta oxidation of 3-S-hydroxy-pravastatin-CoA to tetranor-CoA in hepatocytes, peroxisomes (No1), encoded by ACAA1.
- 3.0575e-07 prot_Q08426 [extracellular] + pmet_3HPVSTETCOAhcx [peroxisome] => 2 acetyl-CoA [peroxisome] + 2 H+ [peroxisome] + 2 H2O2 [peroxisome] + 2 NADH [peroxisome] + 3'-S-hydroxy-pravastatin-tetranor-CoA [peroxisome]. beta oxidation of 3-S-hydroxy-pravastatin-CoA to tetranor-CoA in hepatocytes, peroxisomes (No2), encoded by EHHADH.
- 1.4172e-06 prot_P51659 [extracellular] + pmet_3HPVSTETCOAhcx [peroxisome] => 2 acetyl-CoA [peroxisome] + 2 H+ [peroxisome] + 2 H2O2 [peroxisome] + 2 NADH [peroxisome] + 3'-S-hydroxy-pravastatin-tetranor-CoA [peroxisome]. beta oxidation of 3-S-hydroxy-pravastatin-CoA to tetranor-CoA in hepatocytes, peroxisomes (No3), encoded by HSD17B4.
- 12.8601 prot_Q15067 [extracellular] + pmet_3HPVSTETCOAhcx [peroxisome] => 2 acetyl-CoA [peroxisome] + 2 H+ [peroxisome] + 2 H2O2 [peroxisome] + 2 NADH [peroxisome] + 3'-S-hydroxy-pravastatin-tetranor-CoA [peroxisome]. beta oxidation of 3-S-hydroxy-pravastatin-CoA to tetranor-CoA in hepatocytes, peroxisomes (No4), encoded by ACOX1.
- ATP [cytosol] + H2O [cytosol] + 3-alpha-iso-pravastatin [cytosol] => ADP [cytosol] + H+ [cytosol] + Pi [cytosol] + 3-alpha-iso-pravastatin [extracellular]. efflux of 3-alpha-iso-pravastatin into bile, encoded by ABCC2 or ABCG2.
- 3-alpha-iso-pravastatin [extracellular] => 3-alpha-iso-pravastatin [cytosol]. 3-alpha-iso-pravastatin exit into portal blood (reversible), no gene assigned.
- 3-alpha-iso-pravastatin [cytosol] => 3-alpha-iso-pravastatin [extracellular]. 3-alpha-iso-pravastatin exit into portal blood, no gene assigned.
- ATP [cytosol] + H2O [cytosol] + 4-hydroxy-atorvastatin-acid / para-hydroxy-atorvastatin acid [cytosol] => ADP [cytosol] + H+ [cytosol] + Pi [cytosol] + 4-hydroxy-atorvastatin-acid / para-hydroxy-atorvastatin acid [extracellular]. efflux of 4-hydroxy-atorvastatin-acid into bile, encoded by ABCC2.
- ATP [cytosol] + H2O [cytosol] + 4-hydroxy-atorvastatin-lactone / para-hydroxy-atorvastatin lactone [cytosol] => ADP [cytosol] + H+ [cytosol] + Pi [cytosol] + 4-hydroxy-atorvastatin-lactone / para-hydroxy-atorvastatin lactone [extracellular]. efflux of 4-hydroxy-atorvastatin-lactone into bile, encoded by ABCC2.
- ATP [cytosol] + H2O [cytosol] + 3-keto-5,6,-dihydroxy-pravastatin [cytosol] => ADP [cytosol] + H+ [cytosol] + Pi [cytosol] + 3-keto-5,6,-dihydroxy-pravastatin [extracellular]. efflux of 3-keto-5,6,-dihydroxy-pravastatin into bile, encoded by ABCC2 or ABCG2.
- 3-keto-5,6,-dihydroxy-pravastatin [extracellular] => 3-keto-5,6,-dihydroxy-pravastatin [cytosol]. exit of 3-keto-5,6,-dihydroxy-pravastatin into hepatic vein (reversible), no gene assigned.
- 3-keto-5,6,-dihydroxy-pravastatin [cytosol] => 3-keto-5,6,-dihydroxy-pravastatin [extracellular]. exit of 3-keto-5,6,-dihydroxy-pravastatin into hepatic vein, no gene assigned.
- ATP [cytosol] + H2O [cytosol] + 5,6-epoxy-3-alpha-iso-pravastatin [cytosol] => ADP [cytosol] + H+ [cytosol] + Pi [cytosol] + 5,6-epoxy-3-alpha-iso-pravastatin [extracellular]. efflux of 5,6-epoxy-3-alpha-iso-pravastatin into bile, encoded by ABCC2 or ABCG2.
- 5,6-epoxy-3-alpha-iso-pravastatin [extracellular] => 5,6-epoxy-3-alpha-iso-pravastatin [cytosol]. exit of 5,6-epoxy-3-alpha-iso-pravastatin into hepatic vein (reversible), no gene assigned.
- 5,6-epoxy-3-alpha-iso-pravastatin [cytosol] => 5,6-epoxy-3-alpha-iso-pravastatin [extracellular]. exit of 5,6-epoxy-3-alpha-iso-pravastatin into hepatic vein, no gene assigned.
- ATP [cytosol] + H2O [cytosol] + 6-epipravastatin [cytosol] => ADP [cytosol] + H+ [cytosol] + Pi [cytosol] + 6-epipravastatin [extracellular]. efflux of 6-epipravastatin into bile, encoded by ABCC2 or ABCG2.
- 6-epipravastatin [extracellular] => 6-epipravastatin [cytosol]. 6-epi-pravastatin exit into portal blood (reversible), no gene assigned.
- 6-epipravastatin [cytosol] => 6-epipravastatin [extracellular]. 6-epi-pravastatin exit into portal blood, no gene assigned.
- ATP [cytosol] + H2O [cytosol] + 7-hydroxy-3-alpha-iso-pravastatin [cytosol] => ADP [cytosol] + H+ [cytosol] + Pi [cytosol] + 7-hydroxy-3-alpha-iso-pravastatin [extracellular]. efflux of 7-hydroxy-3-alpha-iso-pravastatin into bile, encoded by ABCC2 or ABCG2.
- 7-hydroxy-3-alpha-iso-pravastatin [extracellular] => 7-hydroxy-3-alpha-iso-pravastatin [cytosol]. exit of 7-hydroxy-3-alpha-iso-pravastatin into hepatic vein (reversible), no gene assigned.
- 7-hydroxy-3-alpha-iso-pravastatin [cytosol] => 7-hydroxy-3-alpha-iso-pravastatin [extracellular]. exit of 7-hydroxy-3-alpha-iso-pravastatin into hepatic vein, no gene assigned.
- H+ [extracellular] + atorvastatin-acid [extracellular] => H+ [cytosol] + atorvastatin-acid [cytosol]. uptake of atorvastatin by enterocytes by MCT1, encoded by SLC16A1.
- ATP + atorvastatin-acid => AMP + PPi + atorvastatin-lactone in the cytosol. lactonization of atorvastatin in hepatocytes, no gene assigned.
- H2O [cytosol] + atorvastatin-lactone [cytosol] + 2.2011e-08 prot_Q15166 [extracellular] => H+ [cytosol] + atorvastatin-acid [cytosol]. conversion of lactone to acid form of atorvastatin in hepatocytes (No1), encoded by PON3.
- atorvastatin-acid [cytosol] => atorvastatin-acid [endoplasmic reticulum]. ATVACIDitr, no gene assigned.
- atorvastatin-acid [endoplasmic reticulum] => atorvastatin-acid [cytosol]. ATVACIDitr (reversible), no gene assigned.
- H+ [cytosol] + atorvastatin-acid [cytosol] => H+ [extracellular] + atorvastatin-acid [extracellular]. uptake of atorvastatin by enterocytes by MCT1 (reversible), encoded by SLC16A1.
- H+ [endoplasmic reticulum] + NADPH [endoplasmic reticulum] + O2 [endoplasmic reticulum] + atorvastatin-acid [endoplasmic reticulum] + 2.1786e-05 prot_P20815 [extracellular] => H2O [endoplasmic reticulum] + NADP+ [endoplasmic reticulum] + 2-hydroxy-atorvastatin-acid / ortho-hydroxy-atorvastatin acid [endoplasmic reticulum]. oxidation of atorvastatin acid to 2-hydroxy-atorvastatin-acid in hepatocytes (No1), encoded by CYP3A5.
- UDP-glucuronate [endoplasmic reticulum] + 2-hydroxy-atorvastatin-acid / ortho-hydroxy-atorvastatin acid [endoplasmic reticulum] + 1.9399e-07 prot_P35503 [extracellular] => UDP [endoplasmic reticulum] + 2-hydroxy-atorvastatin-acyl-glucuronide [endoplasmic reticulum]. glucuronidation of 2-hydroxy-atorvastatin-acid in hepatocytes (No1), encoded by UGT1A3.
- 2-hydroxy-atorvastatin-acyl-glucuronide [endoplasmic reticulum] => 2-hydroxy-atorvastatin-acyl-glucuronide [cytosol]. 2HATVACIDGLUCitr, no gene assigned.
- 2-hydroxy-atorvastatin-acyl-glucuronide [cytosol] => 2-hydroxy-atorvastatin-acyl-glucuronide [endoplasmic reticulum]. 2HATVACIDGLUCitr (reversible), no gene assigned.
- UDP-glucuronate [endoplasmic reticulum] + atorvastatin-acid [endoplasmic reticulum] + 1.9399e-07 prot_P16662 [extracellular] => UDP [endoplasmic reticulum] + atorvastatin-acyl-glucuronide / G2 [endoplasmic reticulum]. glucuronidation of atorvastatin to atorvastatin acyl glucuronide (G2) in hepatocytes (No1), encoded by UGT2B7.
- atorvastatin-acyl-glucuronide / G2 => glucuronate + atorvastatin-lactone in the endoplasmic reticulum. spontaneous conversion of glucuronide (G2) to lactone form of atorvastatin, no gene assigned.
- H+ [endoplasmic reticulum] + NADPH [endoplasmic reticulum] + O2 [endoplasmic reticulum] + atorvastatin-lactone [endoplasmic reticulum] + 2.1786e-05 prot_P20815 [extracellular] => H2O [endoplasmic reticulum] + NADP+ [endoplasmic reticulum] + 2-hydroxy-atorvastatin-lactone / ortho-hydroxy-atorvastatin lactone [endoplasmic reticulum]. oxidation of atorvastatin lactone to 2-hydroxy-atorvastatin-lactone in hepatocytes (No1), encoded by CYP3A5.
- UDP-glucuronate [endoplasmic reticulum] + 2-hydroxy-atorvastatin-lactone / ortho-hydroxy-atorvastatin lactone [endoplasmic reticulum] + 1.9399e-07 prot_P35503 [extracellular] => H+ [endoplasmic reticulum] + UDP [endoplasmic reticulum] + 2-hydroxy-atorvastatin-lactone-glucuronide [endoplasmic reticulum]. glucuronidation of 2-hydroxy-atorvastatin-lactone in hepatocytes (No1), encoded by UGT1A3.
- 2-hydroxy-atorvastatin-lactone-glucuronide [endoplasmic reticulum] => 2-hydroxy-atorvastatin-lactone-glucuronide [cytosol]. 2HATVLACGLUCitr, no gene assigned.
- 2-hydroxy-atorvastatin-lactone-glucuronide [cytosol] => 2-hydroxy-atorvastatin-lactone-glucuronide [endoplasmic reticulum]. 2HATVLACGLUCitr (reversible), no gene assigned.
- H+ [endoplasmic reticulum] + NADPH [endoplasmic reticulum] + O2 [endoplasmic reticulum] + atorvastatin-lactone [endoplasmic reticulum] + 2.1786e-05 prot_P20815 [extracellular] => H2O [endoplasmic reticulum] + NADP+ [endoplasmic reticulum] + 4-hydroxy-atorvastatin-lactone / para-hydroxy-atorvastatin lactone [endoplasmic reticulum]. oxidation of atorvastatin lactone to 4-hydroxy-atorvastatin-lactone in hepatocytes (No1), encoded by CYP3A5.
- 4-hydroxy-atorvastatin-lactone / para-hydroxy-atorvastatin lactone [endoplasmic reticulum] => 4-hydroxy-atorvastatin-lactone / para-hydroxy-atorvastatin lactone [cytosol]. 4HATVLACitr, no gene assigned.
- 4-hydroxy-atorvastatin-lactone / para-hydroxy-atorvastatin lactone [cytosol] => 4-hydroxy-atorvastatin-lactone / para-hydroxy-atorvastatin lactone [endoplasmic reticulum]. 4HATVLACitr (reversible), no gene assigned.
- H2O [cytosol] + 4-hydroxy-atorvastatin-lactone / para-hydroxy-atorvastatin lactone [cytosol] + 2.2011e-08 prot_Q15166 [extracellular] => H+ [cytosol] + 4-hydroxy-atorvastatin-acid / para-hydroxy-atorvastatin acid [cytosol]. conversion of 4-hydroxy-atorvastatin-lactone to its acid form in hepatocytes (No1), encoded by PON3.
- UDP-glucuronate [endoplasmic reticulum] + atorvastatin-lactone [endoplasmic reticulum] + 1.9399e-07 prot_P16662 [extracellular] => H+ [endoplasmic reticulum] + UDP [endoplasmic reticulum] + atorvastatin-lactone-ether-glucuronide / G3 [endoplasmic reticulum]. glucuronidation of atorvastatin lactone to atorvastain lactone ether glucuronide (G3) in hepatocytes (No1), encoded by UGT2B7.
- cerivastatin-M1 [cytosol] => cerivastatin-M1 [extracellular]. exit of cerivastatin-M1 into hepatic vein, no gene assigned.
- cerivastatin-M1 [extracellular] => cerivastatin-M1 [cytosol]. exit of cerivastatin-M1 into hepatic vein (reversible), no gene assigned.
- ATP [cytosol] + H2O [cytosol] + cerivastatin-M1 [cytosol] => ADP [cytosol] + H+ [cytosol] + Pi [cytosol] + cerivastatin-M1 [extracellular]. efflux of cerivastatin-M1 into bile, encoded by ABCG2.
- ATP [cytosol] + H2O [cytosol] + cerivastatin [cytosol] => ADP [cytosol] + H+ [cytosol] + Pi [cytosol] + cerivastatin [extracellular]. efflux of cerivastatin by P-gp or BCRP from the enterocytes into lumen (EC 3.6.3.44), encoded by ABCG2.
- cerivastatin [extracellular] => cerivastatin [cytosol]. cerivastatin uptake by enterocytes, no gene assigned.
- cerivastatin [cytosol] => cerivastatin [extracellular]. cerivastatin uptake by enterocytes (reversible), no gene assigned.
- ATP [cytosol] + H2O [cytosol] + cerivastatin-M23 [cytosol] => ADP [cytosol] + H+ [cytosol] + Pi [cytosol] + cerivastatin-M23 [extracellular]. efflux of cerivastatin-M23 into bile, encoded by ABCG2.
- cerivastatin-M23 [extracellular] => cerivastatin-M23 [cytosol]. exit of cerivastatin-M23 into hepatic vein (reversible), no gene assigned.
- cerivastatin-M23 [cytosol] => cerivastatin-M23 [extracellular]. exit of cerivastatin-M23 into hepatic vein, no gene assigned.
- ATP [cytosol] + H2O [cytosol] + cerivastatin-M24 [cytosol] => ADP [cytosol] + H+ [cytosol] + Pi [cytosol] + cerivastatin-M24 [extracellular]. efflux of cerivastatin-M24 into bile, encoded by ABCG2.
- cerivastatin-M24 [extracellular] => cerivastatin-M24 [cytosol]. exit of cerivastatin-M24 into hepatic vein (reversible), no gene assigned.
- cerivastatin-M24 [cytosol] => cerivastatin-M24 [extracellular]. exit of cerivastatin-M24 into hepatic vein, no gene assigned.
- ATP [cytosol] + H2O [cytosol] + desacyl dehydro-pravastatin [cytosol] => ADP [cytosol] + H+ [cytosol] + Pi [cytosol] + desacyl dehydro-pravastatin [extracellular]. efflux of desacyl dehydro-pravastatin into bile, encoded by ABCC2 or ABCG2.
- desacyl dehydro-pravastatin [extracellular] => desacyl dehydro-pravastatin [cytosol]. exit of desacyl dehydro-pravastatin into hepatic vein (reversible), no gene assigned.
- desacyl dehydro-pravastatin [cytosol] => desacyl dehydro-pravastatin [extracellular]. exit of desacyl dehydro-pravastatin into hepatic vein, no gene assigned.
- fluvastatin [cytosol] => fluvastatin [extracellular]. efflux of fluvastatin from enterocytes into portal blood, no gene assigned.
- fluvastatin [extracellular] => fluvastatin [cytosol]. efflux of fluvastatin from enterocytes into portal blood (reversible), no gene assigned.
- fluvastatin [cytosol] => fluvastatin [peroxisome]. FVSitx, no gene assigned.
- fluvastatin [peroxisome] => fluvastatin [cytosol]. FVSitx (reversible), no gene assigned.
- ATP + CoA + fluvastatin => AMP + PPi + fluvastatin-CoA form in the cytosol. FVSCOAhc, no gene assigned.
- fluvastatin-CoA form [cytosol] => fluvastatin-CoA form [peroxisome]. FVSCOAitx, no gene assigned.
- fluvastatin-CoA form [peroxisome] => fluvastatin-CoA form [cytosol]. FVSCOAitx (reversible), no gene assigned.
- 4 CoA + 2 H2O + 4 NAD+ + NADPH + 2 O2 + fluvastatin-CoA form => pmet_PROFVSCOAhc in the peroxisome. beta oxidation (4 cycles) & CYP oxidation of fluvastatin-CoA to des-isoproylpropionic-acid-fluvastatin-CoA in hepatocytes (arm), encoded by ACAA1 or EHHADH or HSD17B4 or ACOX1.
- 1.8769e-05 prot_P09110 [extracellular] + pmet_PROFVSCOAhc [peroxisome] => 4 acetyl-CoA [peroxisome] + 3 H+ [peroxisome] + 2 H2O2 [peroxisome] + 4 NADH [peroxisome] + NADP+ [peroxisome] + des-isoproylpropionic-acid-fluvastatin-CoA [peroxisome]. beta oxidation (4 cycles) & CYP oxidation of fluvastatin-CoA to des-isoproylpropionic-acid-fluvastatin-CoA in hepatocytes (No1), encoded by ACAA1.
- 6.1151e-07 prot_Q08426 [extracellular] + pmet_PROFVSCOAhc [peroxisome] => 4 acetyl-CoA [peroxisome] + 3 H+ [peroxisome] + 2 H2O2 [peroxisome] + 4 NADH [peroxisome] + NADP+ [peroxisome] + des-isoproylpropionic-acid-fluvastatin-CoA [peroxisome]. beta oxidation (4 cycles) & CYP oxidation of fluvastatin-CoA to des-isoproylpropionic-acid-fluvastatin-CoA in hepatocytes (No2), encoded by EHHADH.
- 1.4172e-06 prot_P51659 [extracellular] + pmet_PROFVSCOAhc [peroxisome] => 4 acetyl-CoA [peroxisome] + 3 H+ [peroxisome] + 2 H2O2 [peroxisome] + 4 NADH [peroxisome] + NADP+ [peroxisome] + des-isoproylpropionic-acid-fluvastatin-CoA [peroxisome]. beta oxidation (4 cycles) & CYP oxidation of fluvastatin-CoA to des-isoproylpropionic-acid-fluvastatin-CoA in hepatocytes (No3), encoded by HSD17B4.

Subsystem: Drug metabolism